One subsystem of AGORA2 Staphylococcus aureus subsp aureus M876, a genome-scale metabolic model of Staphylococcus aureus subsp aureus M876, version 2.01: 13 reactions and 16 genes.

- N-acetylneuraminate => N-acetyl-D-mannosamine + Pyruvate in the cytosol. N-Acetylneuraminate lyase (EC 4.1.3.3), encoded by SAEG_RS08400.
- N-acetyl-D-mannosamine + ATP => N-acetyl-D-mannosamine 6-phosphate(2-) + ADP + H+ in the cytosol. N-Acetyl-D-Mannosamine Kinase (EC 2.7.1.60), encoded by SAEG_RS08405.
- N-acetyl-D-mannosamine 6-phosphate(2-) <=> N-acetyl-D-glucosamine 6-phosphate(2-) in the cytosol. N-acetylmannosamine 6-phosphate epimerase (EC 5.1.3.9), encoded by SAEG_RS08415.
- N-acetyl-D-glucosamine 6-phosphate(2-) + H2O => Acetate + D-Glucosamine 6-phosphate in the cytosol. N-Acetylglucosamine-6-Phosphate Deacetylase (EC 3.5.1.25), encoded by SAEG_RS10160.
- D-Glucosamine 6-phosphate + H2O => D-Fructose 6-phosphate + Ammonium in the cytosol. Glucosamine-6-Phosphate Deaminase (EC 3.5.99.6), encoded by SAEG_RS09510.
- D-Fructose 6-phosphate + L-glutamine => D-Glucosamine 6-phosphate + L-glutamate in the cytosol. Glutamine-Fructose-6-Phosphate Transaminase (EC 2.6.1.16), encoded by 585158.3.2693.peg.
- H2O + UDP-N-acetyl-alpha-D-glucosamine(2-) <=> N-acetyl-D-mannosamine + H+ + UDP in the cytosol. UDP-N-acetyl-D-glucosamine 2-epimerase (Hydrolysis) (EC 3.2.1.183, 5.1.3.14, 5.1.3.7), encoded by SAEG_RS07630 or SAEG_RS17210 or SAEG_RS07675.
- N-Acetyl-D-glucosamine 1-phosphate + H+ + UTP => Diphosphate + UDP-N-acetyl-alpha-D-glucosamine(2-) in the cytosol. UDP-N-Acetylglucosamine Diphosphorylase (EC 2.7.7.23), encoded by 585158.3.997_5_4.peg.
- UDP-N-acetyl-alpha-D-glucosamine(2-) <=> UDP-N-acetyl-D-mannosamine in the cytosol. UDP-N-acetylglucosamine 2-epimerase (EC 5.1.3.14), encoded by SAEG_RS07630 or SAEG_RS17210 or SAEG_RS07675.
- UDP-N-acetyl-D-mannosamine + Undecaprenyl diphospho N-acetyl-glucosamine <=> N-Acetyl-beta-D-mannosaminyl-1,4-N-acetyl-D- glucosaminyldiphosphoundecaprenol + H+ + UDP in the cytosol. beta-1,4-N-acetylmannosaminyltransferase (EC 2.4.1.187), encoded by SAEG_RS09835.
- H2O + 2 NAD+ + UDP-N-acetyl-D-mannosamine => 3 H+ + 2 NADH + UDP-N-acetyl-D-mannosaminouronate in the cytosol. UDP-N-acetyl-D-mannosamine oxidoreductase (EC 1.1.1.336), encoded by SAEG_RS07670.
- UDP-N-acetyl-alpha-D-glucosamine(2-) <=> UDP-N-acetyl-D-galactosamine(2-) in the cytosol. UDP-N-Acetylglucosamine 4-Epimerase (EC 5.1.3.7), encoded by SAEG_RS07490 or SAEG_RS07665.
- Phosphoenolpyruvate + UDP-N-acetyl-alpha-D-glucosamine(2-) <=> phosphate + UDP-N-acetyl-3-O-(1-carboxyvinyl)-D-glucosamine in the cytosol. UDP-N-acetylglucosamine 1-carboxyvinyltransferase (EC 2.5.1.7), encoded by SAEG_RS17155 or SAEG_RS17280.

Subsystem: Aminosugar metabolism